KBase model GCF_000023785.1: Synthesis and degradation of ketone bodies
Organism: Hirschia baltica ATCC 49814
3 reactions and 7 genes.
The model file names no subsystems; reactions are grouped by the subsystem or pathway that their identifiers have in BiGG, VMH, KEGG or MetaCyc, so a group may be only a fragment of its pathway.

- NAD + (R)-3-Hydroxybutanoate ⇌ NADH + H+ + Acetoacetate in the cytosol. (R)-3-Hydroxybutanoate:NAD+ oxidoreductase (EC 1.1.1.30), encoded by HBAL_RS07480 and HBAL_RS07980.
- Succinyl-CoA + Acetoacetate ⇌ Succinate + Acetoacetyl-CoA in the cytosol. succinyl-CoA:acetoacetate CoA-transferase (EC 2.8.3.5), encoded by HBAL_RS07985 or HBAL_RS07990.
- HMG-CoA ⇌ Acetyl-CoA + Acetoacetate in the cytosol. (S)-3-hydroxy-3-methylglutaryl-CoA acetoacetate-lyase (acetyl-CoA-forming) (EC 4.1.3.4), encoded by HBAL_RS08015 and HBAL_RS07555 and HBAL_RS12950.